One subsystem of SRR9220087.asm1 (Gibbons-Lab/2021_microbiome_course_data), a genome-scale metabolic model of an organism or community that the file does not name: 5 reactions and 2 genes.
The model file names no subsystems; reactions are grouped by the subsystem or pathway that their identifiers have in BiGG, VMH, KEGG or MetaCyc, so a group may be only a fragment of its pathway.

- Geranylgeranyl diphosphate + Isopentenyl diphosphate → All trans Pentaprenyl diphosphate + Diphosphate in the cytosol. Geranylgeranyltranstransferase (EC 2.5.1.81), encoded by k141_76_20. Rhea 25694, 25695; KEGG R07475; MetaNetX MNXR100137.
- Isopentenyl diphosphate + All trans Pentaprenyl diphosphate → All trans Hexaprenyl diphosphate + Diphosphate in the cytosol. Trans pentaprenyltranstransferase (EC 2.5.1.-), encoded by k141_76_20. Rhea 22632, 22633; KEGG R05613; MetaNetX MNXR103150.
- Hydroxymethylglutaryl CoA → Acetoacetate + Acetyl-CoA in the cytosol. Hydroxymethylglutaryl-CoA lyase (EC 4.1.3.4), no gene assigned. MetaNetX MNXR100662.
- 2-C-methyl-D-erythritol 2,4-cyclodiphosphate + Reduced ferredoxin + H+ ⇌ Oxidized ferredoxin + 1-hydroxy-2-methyl-2-(E)-butenyl 4-diphosphate + H2O in the cytosol. MECDPDH4E, encoded by k141_63_27.
- 2-C-methyl-D-erythritol 2,4-cyclodiphosphate + NADPH → 1-hydroxy-2-methyl-2-(E)-butenyl 4-diphosphate + H2O + NADP+ in the cytosol. 2C-methyl-D-erythritol 2,4 cyclodiphosphate dehydratase, encoded by k141_63_27. MetaNetX MNXR101451.

Genes: k141_76_20, k141_63_27

Subsystem: Terpenoid backbone biosynthesis